all_models_refined (auz107/DS_Lab): Tyrosine metabolism
Organism: Chlamydomonas reinhardtii
7 reactions and 8 genes.

1. maleylacetoacetate isomerase, nucleus (MAAIn), EC 5.2.1.2
   4-Maleylacetoacetate -> 4-Fumarylacetoacetate  (nucleus)
   Genes: CRv4_Au5.s18.g7938.t1

2. L-tyrosine:2-oxoglutarate aminotransferase (TAT)
   2-Oxoglutarate + L-Tyrosine <-> 3-(4-Hydroxyphenyl)pyruvate + L-Glutamate  (cytosol)
   Genes: CRv4_Au5.s2.g8757.t1 or CRv4_Au5.s2.g9246.t1

3. 3-(4-Hydroxyphenyl)pyruvate keto-enol-isomerase (34HPPYRI), EC 5.3.2.1, 5.3.2.6
   3-(4-Hydroxyphenyl)pyruvate <-> 2-Hydroxy-3-(4-hydroxyphenyl)propenoate  (cytosol)
   Genes: CRv4_Au5.s17.g7048.t1

4. p-hydroxyphenylpyruvate dioxygenase (HPPD)
   3-(4-Hydroxyphenyl)pyruvate + O2 -> CO2 + Homogentisate  (cytosol)
   Genes: CRv4_Au5.s2.g9516.t1 or CRv4_Au5.s2.g9517.t1

5. homogentisate 1,2-dioxygenase (HGDO)
   Homogentisate + O2 -> 4-Maleylacetoacetate + H+  (cytosol)
   Genes: CRv4_Au5.s2.g8623.t1

6. maleylacetoacetate isomerase (MAAI)
   4-Maleylacetoacetate -> 4-Fumarylacetoacetate  (cytosol)
   Genes: CRv4_Au5.s18.g7938.t1

7. fumarylacetoacetase (FAA)
   4-Fumarylacetoacetate + H2O -> Acetoacetate + Fumarate + H+  (cytosol)
   Genes: CRv4_Au5.s17.g7701.t1

Genes: CRv4_Au5.s17.g7048.t1, CRv4_Au5.s17.g7701.t1, CRv4_Au5.s2.g8623.t1, CRv4_Au5.s2.g9516.t1, CRv4_Au5.s2.g9517.t1, CRv4_Au5.s18.g7938.t1, CRv4_Au5.s2.g8757.t1, CRv4_Au5.s2.g9246.t1